JX_bin_9_pep (JianfengLiu1/Biohydrogen_GEMs_iMeta): Butanoate metabolism
Organism: an organism or community that the file does not name
6 reactions and 4 genes.
The model file names no subsystems; reactions are grouped by the subsystem or pathway that their identifiers have in BiGG, VMH, KEGG or MetaCyc, so a group may be only a fragment of its pathway.

reaction | equation | compartment | EC | gene rule | PMID
AAAN | Acetaldehyde + Acetyl-CoA + H+ + NADH ⇌ S-acetoin + CoA + NAD+ | cytosol | - | JX_bin_9_GM000838 | -
HCO3 equilibration reaction | CO2 + H2O ⇌ H+ + Bicarbonate | cytosol | 4.2.1.1 | JX_bin_9_GM000699 (can also be spontaneous) | -
T2ECR | Crotonoyl-CoA + H+ + NADPH → Butanoyl-CoA + NADP+ | cytosol | - | JX_bin_9_GM001323 | -
Acetoin dehydrogenase | R Acetoin + NAD+ → Diacetyl + H+ + NADH | cytosol | 1.1.1.303 | - | -
ACTD_1 | Diacetyl + NADH + H+ → R Acetoin + NAD+ | cytosol | - | JX_bin_9_GM000620 | -
SAOR | Diacetyl + NADH + H+ → S-acetoin + NAD+ | cytosol | - | JX_bin_9_GM000620 | -

Genes: JX_bin_9_GM000838, JX_bin_9_GM000620, JX_bin_9_GM000699, JX_bin_9_GM001323